One subsystem of bin_013 (David-Lee86/min-com-choc), a genome-scale metabolic model of an organism or community that the file does not name: 4 reactions and 7 genes.

reaction | equation | compartment | EC | gene rule | PMID
sn-Glycerol-3-phosphate:NAD+ 2-oxidoreductase | glycerone phosphate + NAD(P)H + H+ -> sn-glycerol 3-phosphate + NAD(P)+ | cytosol | - | bin_013_contig34_25257_26276_- | -
Glycerol-3-phosphate O-acyltransferase | an acyl-[acyl-carrier protein] + sn-glycerol 3-phosphate -> a 2-lysophosphatidate + a soluble [acyl-carrier protein] | cytosol | - | (bin_013_contig23_301_927_-) or (bin_013_contig23_2_205_-) or (bin_013_contig32_98877_101306_+) or (bin_013_contig43_55939_56661_+) | -
1-acylglycerol-3-phosphate O-acyltransferase | an acyl-[acyl-carrier protein] + a 2-lysophosphatidate -> a phosphatidate + a soluble [acyl-carrier protein] | cytosol | - | (bin_013_contig43_29716_30108_-) or (bin_013_contig43_30117_30446_-) | -
CDP diglyceride pyrophosphorylase | CTP + a phosphatidate + H+ -> a CDP-diacylglycerol + diphosphate | cytosol | - | - | -

Subsystem: CDP-diacylglycerol biosynthesis II